KBase model GCF_000284155.1: Lipopolysaccharide biosynthesis
Organism: Rickettsia australis str. Cutlack
18 reactions and 8 genes.
The model file names no subsystems; reactions are grouped by the subsystem or pathway that their identifiers have in BiGG, VMH, KEGG or MetaCyc, so a group may be only a fragment of its pathway.

1. phosphoenolpyruvate:D-arabinose-5-phosphate C-(1-carboxyvinyl)transferase (phosphate-hydrolysing, 2-carboxy-2-oxoethyl-forming) (rxn02331_c0), EC 2.5.1.55, 4.1.2.16
   H2O + Phosphoenolpyruvate + D-Arabinose5-phosphate → Phosphate + 3-Deoxy-D-manno-octulosonate8-phosphate  (cytosol)
   Genes: MC5_RS00610

2. 3-Deoxy-D-manno-octulosonate-8-phosphate 8-phosphohydrolase (rxn02404_c0), EC 3.1.3.45
   H2O + 3-Deoxy-D-manno-octulosonate8-phosphate → Phosphate + KDO  (cytosol)

3. CTP:3-deoxy-D-manno-octulosonate cytidylyltransferase (rxn02405_c0), EC 2.7.7.38
   CTP + KDO → PPi + H+ + CMP-KDO  (cytosol)
   Genes: MC5_RS04810

4. CMP-3-deoxy-D-manno-oct-2-ulosonate:lipid IVA 3-deoxy-D-manno-oct-2-ulosonate transferase (rxn03182_c0), EC 2.4.99.12
   CMP-KDO + Lipid IV(A) → CMP + H+ + KDO-lipid IV(A)  (cytosol)

5. CMP-3-deoxy-D-manno-oct-2-ulosonate:(KDO)-lipid IVA 3-deoxy-D-manno-oct-2-ulosonate transferase (rxn03439_c0), EC 2.4.99.13
   CMP-KDO + KDO-lipid IV(A) → CMP + H+ + kdo2-lipid iva  (cytosol)

6. Endotoxin Synthesis (lauroyl transferase) (rxn06865_c0), EC 2.3.1.-, 2.3.1.241
   kdo2-lipid iva + Dodecanoyl-ACP → Lauroyl-KDO2-lipid IV(A) + ACP  (cytosol)
   Genes: MC5_RS02130

7. Endotoxin Synthesis (myristoyl transferase) (rxn06848_c0), EC 2.3.1.-
   Lauroyl-KDO2-lipid IV(A) + Myristoyl-ACP → kdo2-lipid a + ACP  (cytosol)

8. (R)-3-Hydroxytetradecanoly-[acyl-carrier-protein]:UDP-N-acetyl-glucosamine 3-O-(3-hydroxytetradecanoyl)transferase (rxn06729_c0), EC 2.3.1.129
   UDP-N-acetylglucosamine + H+ + HMA → UDP-3-O-(beta-hydroxymyristoyl)-N-acetylglucosamine + ACP  (cytosol)
   Genes: MC5_RS00835

9. UDP-3-O-[(3R)-3-hydroxymyristoyl]-N-acetylglucosamine amidohydrolase (rxn03146_c0), EC 3.5.1.108
   H2O + UDP-3-O-(beta-hydroxymyristoyl)-N-acetylglucosamine ⇌ Acetate + UDP-3-O-(beta-hydroxymyristoyl)-D-glucosamine  (cytosol)
   Genes: MC5_RS05710

10. (3R)-3-hydroxymyristoyl-[acyl-carrier protein]:UDP-3-O-[(3R)-3-hydroxymyristoyl]-alpha-D-glucosamine N-acetyltransferase (rxn06723_c0), EC 2.3.1.191
   UDP-3-O-(beta-hydroxymyristoyl)-D-glucosamine + HMA → UDP-2,3-bis(3-hydroxytetradecanoyl)glucosamine + ACP  (cytosol)
   Genes: MC5_RS00825

11. UDP-2,3-bis(3-hydroxytetradecanoyl)glucosamine:2,3-bis-(3-hydroxytetradecanoyl)-alpha-D-glucosaminyl-1-phosphate 2,3-bis(3-hydroxytetradecanoyl)-glucosaminyltransferase (rxn03159_c0), EC 2.4.1.182
   UDP-2,3-bis(3-hydroxytetradecanoyl)glucosamine + Lipid X ⇌ UDP + Lipid A disaccharide  (cytosol)
   Genes: MC5_RS05230

12. ATP:2,3,2',3'-tetrakis(3-hydroxytetradecanoyl)-D-glucosaminyl-beta-D-1,6-glucosaminyl-alpha-phosphate 4-O'-phosphotransferase (rxn03181_c0), EC 2.7.1.130
   ATP + Lipid A disaccharide ⇌ ADP + H+ + Lipid IV(A)  (cytosol)
   Genes: MC5_RS02125

13. UDP-2,3-bis[(3R)-3-hydroxymyristoyl]-alpha-D-glucosamine 2,3-bis[(3R)-3-hydroxymyristoyl]-beta-D-glucosaminyl 1-phosphate phosphohydrolase (rxn03130_c0), EC 3.6.1.54
   H2O + UDP-2,3-bis(3-hydroxytetradecanoyl)glucosamine → 2 H+ + UMP + Lipid X  (cytosol)

14. D-glycero-beta-D-manno-heptose-7-phosphate aldose-ketose-isomerase (rxn03917_c0), EC 5.3.1.28
   Sedoheptulose7-phosphate → D-Glycero-D-manno-heptose7-phosphate  (cytosol)

15. ATP:D-glycero-beta-D-manno-heptose 7-phosphate 1-phosphotransferase (rxn03918_c0), EC 2.7.1.167
   ATP + D-Glycero-D-manno-heptose7-phosphate → ADP + H+ + D-Glycero-D-manno-heptose1-7-bisphosphate  (cytosol)

16. D-glycero-beta-D-manno-heptose 1,7-bisphosphate 7-phosphohydrolase (rxn03919_c0), EC 3.1.3.82
   H2O + D-Glycero-D-manno-heptose1-7-bisphosphate → Phosphate + D-Glycero-D-manno-heptose1-phosphate  (cytosol)

17. ATP:D-glycero-beta-D-manno-heptose 1-phosphate adenylyltransferase (rxn03916_c0), EC 2.7.7.70
   ATP + D-Glycero-D-manno-heptose1-phosphate → PPi + ADP-D-glycero-D-manno-heptose  (cytosol)

18. ADP-D-glycero-D-manno-heptose 6-epimerase (rxn03511_c0), EC 5.1.3.20
   ADP-D-glycero-D-manno-heptose → ADP-L-glycero-D-manno-heptose  (cytosol)

Genes: MC5_RS02125, MC5_RS00610, MC5_RS05230, MC5_RS00825, MC5_RS05710, MC5_RS04810, MC5_RS02130, MC5_RS00835